Cardiolipin Biosynthesis CL(i-13:0/i-13:0/21:0/i-24:0) (SMP0382599)

Organism: Homo sapiens
Category: Metabolite Pathway / Metabolic

Summary
Cardiolipin (CL) is an important component of the inner mitochondrial membrane where it constitutes about 20% of the total lipid composition. It is essential for the optimal function of numerous enzymes that are involved in mitochondrial energy metabolism (Wikipedia). Cardiolipin biosynthesis occurs mainly in the mitochondria, but there also exists an alternative synthesis route for CDP-diacylglycerol that takes place in the endoplasmic reticulum. This second route may supplement this pathway. All membrane-localized enzymes are coloured dark green in the image. First, dihydroxyacetone phosphate (or glycerone phosphate) from glycolysis is used by the cytosolic enzyme glycerol-3-phosphate dehydrogenase [NAD(+)] to synthesize sn-glycerol 3-phosphate. Second, the mitochondrial outer membrane enzyme glycerol-3-phosphate acyltransferase esterifies an acyl-group to the sn-1 position of sn-glycerol 3-phosphate to form 1-acyl-sn-glycerol 3-phosphate (lysophosphatidic acid or LPA). Third, the enzyme 1-acyl-sn-glycerol-3-phosphate acyltransferase converts LPA into phosphatidic acid (PA or 1,2-diacyl-sn-glycerol 3-phosphate) by esterifying an acyl-group to the sn-2 position of the glycerol backbone. PA is then transferred to the inner mitochondrial membrane to continue cardiolipin synthesis. Fourth, magnesium-dependent phosphatidate cytidylyltransferase catalyzes the conversion of PA into CDP-diacylglycerol. Fifth, CDP-diacylglycerol--glycerol-3-phosphate 3-phosphatidyltransferase synthesizes phosphatidylglycerophosphate (PGP). Sixth, phosphatidylglycerophosphatase and protein-tyrosine phosphatase dephosphorylates PGP to form phosphatidylglycerol (PG). Last, cardiolipin synthase catalyzes the synthesis of cardiolipin by transferring a phosphatidyl group from a second CDP-diacylglycerol to PG. It requires a divalent metal cation cofactor.

Reactions among these elements
1. Dihydroxyacetone phosphate + NADH => Glycerol 3-phosphate + NAD; catalyst: Glycerol-3-phosphate dehydrogenase [NAD(+)], cytoplasmic (GPD1)
2. Isotridecanoyl-CoA + Glycerol 3-phosphate => Coenzyme A + LysoPA(i-13:0/0:0); catalyst: Glycerol-3-phosphate acyltransferase (GPAM)
3. LysoPA(i-13:0/0:0) + Isotridecanoyl-CoA => PA(i-13:0/i-13:0) + Coenzyme A; catalyst: 1-Acyl-sn-glycerol-3-phosphate acyltransferase epsilon (AGPAT5)
4. Cytidine triphosphate + PA(i-13:0/i-13:0) => Pyrophosphate + CDP-DG(i-13:0/i-13:0); catalyst: Phosphatidate cytidylyltransferase 2 (CDS2)
5. CDP-DG(i-13:0/i-13:0) + Glycerol 3-phosphate => PGP(i-13:0/i-13:0) + Cytidine monophosphate; catalyst: CDP-diacylglycerol--glycerol-3-phosphate 3-phosphatidyltransferase, mitochondrial (PGS1)

Proteins
Glycerol-3-phosphate dehydrogenase [NAD(+)], cytoplasmic (GPD1, P21695); 1-Acyl-sn-glycerol-3-phosphate acyltransferase epsilon (AGPAT5, Q9NUQ2); Phosphatidate cytidylyltransferase 2 (CDS2, O95674); CDP-diacylglycerol--glycerol-3-phosphate 3-phosphatidyltransferase, mitochondrial (PGS1, Q32NB8); Phosphatidylglycerophosphatase and protein-tyrosine phosphatase 1 (PTPMT1, Q8WUK0); Cardiolipin synthase (CRLS1, Q9UJA2); Glycerol-3-phosphate acyltransferase

Genes in the diagram
GPAM

Metabolites
CDP-DG(i-13:0/i-13:0); Coenzyme A; Cytidine monophosphate; Cytidine triphosphate; Dihydroxyacetone phosphate; Glycerol 3-phosphate; Hydrogen Ion; Isotridecanoyl-CoA; LysoPA(i-13:0/0:0); NAD; NADH; PA(i-13:0/i-13:0); PG(16:0/16:0); PGP(i-13:0/i-13:0); Phosphate; Pyrophosphate; Water

References
PMID 16678169, PMID 21173190, PMID 22409430, PMID 16460752, PMID 24549054, PMID 7772607, PMID 14702039, PMID 17974005